AGORA2 Cutibacterium acnes HL072PA1: Flavonoid, isoflavonoid, and polyphenol metabolism
Organism: Cutibacterium acnes HL072PA1
18 reactions and 18 genes.

1. S-Adenosyl-L-methionine:zymosterol C-methyltransferase (AMZMT)
   S-Adenosyl-L-methionine + zymosterol <=> S-Adenosyl-L-homocysteine + Fecosterol + H+  (cytosol)
   Genes: WP_002516154.1 or HMPREF9572_RS08370

2. S-Adenosyl-L-methionine: Cycloartenol Methyltransferase (CARTNLMT)
   S-Adenosyl-L-methionine + Cycloartenol <=> 24-Methylenecycloartanol + S-Adenosyl-L-homocysteine + H+  (cytosol)
   Genes: WP_002516154.1 or HMPREF9572_RS08370

3. UDP-glucose:1,2-diacyl-3-O-(alpha-D-glucopyranosyl)-sn-glycerol (1->2) glucosyltransferase (DAGGT)
   1,2-Diacyl-3-O-(alpha-D-glucopyranosyl)-sn-glycerol + UDPglucose <=> 1,2-Diacyl-3-O-(alpha-D-glucopyranosyl(1->2)-O-alpha-D- glucopyranosyl)sn-glycerol + H+ + UDP  (cytosol)
   Genes: WP_002515765.1

4. Deoxylimonate A-ring-lactonohydrolase (DOLH)
   Deoxylimonate + H2O <=> Deoxylimononic acid D-ring-lactone + H+  (cytosol)
   Genes: WP_002515422.1 or HMPREF9572_RS07015 or WP_073842121.1 or HMPREF9572_RS08645 or HMPREF9572_RS07010

5. Gamma-Coniceine reductase (GCNCNR)
   gamma-Coniceine + NADPH <=> Coniine + NADP+  (cytosol)
   Genes: WP_002515153.1

6. hydroxycinnamoyl-CoA:anthocyanidin 3,5-diglucoside 5-O-glucoside-6-O-hydroxycinnamoyltransferase (HCCOAHCLT)
   Caffeoyl-CoA + Pelargonidin 3,5-di-beta-D-glucoside <=> CoA + H+ + Pelargonidin 3-glucoside 5-caffeoylglucoside  (cytosol)
   Genes: HMPREF9572_RS00105 or HMPREF9572_RS05345

7. hydroxycinnamoyl-CoA:anthocyanidin 3,5-diglucoside 5-O-glucoside-6-O-hydroxycinnamoyltransferase (HCCOAHCMLT)
   Caffeoyl-CoA + Delphinidin 3,5-diglucoside <=> CoA + Delphinidin 3-glucoside 5-caffoyl-glucoside + H+  (cytosol)
   Genes: HMPREF9572_RS05345 or HMPREF9572_RS00105

8. hydroxycinnamoyl-CoA:anthocyanidin 3,5-diglucoside 5-O-glucoside-6-O-hydroxycinnamoyltransferase (HCCOAHCT)
   4-coumaroyl-CoA(4-) + Pelargonidin 3,5-di-beta-D-glucoside <=> Pelargonidin 3-O-beta-D-glucoside 5-O-(6-coumaroyl-beta-D-glucoside) + CoA  (cytosol)
   Genes: HMPREF9572_RS00105 or HMPREF9572_RS05345

9. hydroxycinnamoyl-CoA:anthocyanidin 3,5-diglucoside 5-O-glucoside-6-O-hydroxycinnamoyltransferase (HCLCOAHCT)
   4-coumaroyl-CoA(4-) + Delphinidin 3,5-diglucoside <=> Delphinidin 3-O-beta-D-glucoside 5-O-(6-coumaroyl-beta-D-glucoside) + CoA  (cytosol)
   Genes: HMPREF9572_RS05345 or HMPREF9572_RS00105

10. hydroxycinnamoyl-CoA:anthocyanidin 3,5-diglucoside 5-O-glucoside-6-O-hydroxycinnamoyltransferase (HCMLCOAHCLT)
   Caffeoyl-CoA + Cyanin <=> Cyanidin 3-glucoside 5-caffeoylglucoside + CoA + H+  (cytosol)
   Genes: HMPREF9572_RS00105 or HMPREF9572_RS05345

11. hydroxycinnamoyl-CoA:anthocyanidin 3,5-diglucoside 5-O-glucoside-6-O-hydroxycinnamoyltransferase (HCMLCOAHCT)
   4-coumaroyl-CoA(4-) + Cyanin <=> Cyanidin 3-O-beta-D-glucoside 5-O-(6-coumaroyl-beta-D-glucoside) + CoA  (cytosol)
   Genes: HMPREF9572_RS05345 or HMPREF9572_RS00105

12. 2-hydroxy-2,3-dihydrodaidzein:NADP+ 2-oxidoreductase (HDHOR)
   2-Hydroxydihydrodaidzein + NADP+ <=> 2-Hydroxydaidzein + H+ + NADPH  (cytosol)
   Genes: WP_002515063.1

13. Malonyl-CoA:anthranilate N-malonyltransferase (MCOAMT)
   anthranilate + Malonyl-CoA <=> CoA + N-Malonylanthranilate  (cytosol)
   Genes: HMPREF9572_RS06835 or WP_002515195.1

14. (R)-mandelate:NAD+ 2-oxidoreductase (MNDLTOR)
   NAD+ + (R)-Mandelate <=> Benzoylformate + H+ + NADH  (cytosol)
   Genes: WP_011183651.1 or HMPREF9572_RS01120

15. (R)-(+)-Citronellal:NAD+ Oxidoreductase (RCTRNLOR)
   H2O + NAD+ + (R)-(+)-Citronellal <=> Citronellate + 2 H+ + NADH  (cytosol)
   Genes: HMPREF9572_RS01120 or WP_011183651.1

16. (S)-(-)-Citronellal:NAD+ Oxidoreductase (SCTRNLOR)
   H2O + NAD+ + (S)-3,7-Dimethyloct-6-enal <=> Citronellate + 2 H+ + NADH  (cytosol)
   Genes: WP_011183651.1 or HMPREF9572_RS01120

17. violaxanthin-neoxanthin isomerase (epoxide-opening) (VXNTHNNI)
   Violaxanthin <=> Neoxanthin  (cytosol)
   Genes: HMPREF9572_RS00905 or WP_002517204.1

18. violaxanthin-neoxanthin isomerase (epoxide-opening) (VXTHNNXI)
   9-cis-Neoxanthin <=> 9-cis-Violaxanthin  (cytosol)
   Genes: HMPREF9572_RS00905 or WP_002517204.1

Genes: WP_002516154.1, HMPREF9572_RS08370, WP_002515765.1, WP_002515422.1, HMPREF9572_RS07015, WP_073842121.1, HMPREF9572_RS08645, HMPREF9572_RS07010, WP_002515153.1, HMPREF9572_RS00105, HMPREF9572_RS05345, WP_002515063.1, HMPREF9572_RS06835, WP_002515195.1, WP_011183651.1, HMPREF9572_RS01120, HMPREF9572_RS00905, WP_002517204.1